bin13_IDBA_re-assembly_contigs.fa_assembly.RAST.mdl (vicru93/Community-scale-metabolic-modelling-in-AD): Methane metabolism
Organism: an organism or community that the file does not name
3 reactions and 4 genes.
The model file names no subsystems; reactions are grouped by the subsystem or pathway that their identifiers have in BiGG, VMH, KEGG or MetaCyc, so a group may be only a fragment of its pathway.

reaction | equation | compartment | EC | gene rule | PMID
ATP:D-fructose-6-phosphate 1-phosphotransferase | ATP + D-fructose-6-phosphate → ADP + H+ + D-fructose-1,6-bisphosphate | cytosol | 2.7.1.11 | bin13_IDBA_re-assembly_contigs.fa_assembly.RAST.CDS.139 and bin13_IDBA_re-assembly_contigs.fa_assembly.RAST.CDS.139_mRNA | -
D-fructose-1,6-bisphosphate D-glyceraldehyde-3-phosphate-lyase (glycerone-phosphate-forming) | D-fructose-1,6-bisphosphate ⇌ Glycerone-phosphate + Glyceraldehyde3-phosphate | cytosol | 4.1.2.13 | bin13_IDBA_re-assembly_contigs.fa_assembly.RAST.CDS.930_mRNA and bin13_IDBA_re-assembly_contigs.fa_assembly.RAST.CDS.930 | -
S-(hydroxymethyl)glutathione synthase | GSH + Formaldehyde ⇌ S-(Hydroxymethyl)glutathione | cytosol | 4.4.1.22 | - | -

Genes: bin13_IDBA_re-assembly_contigs.fa_assembly.RAST.CDS.139, bin13_IDBA_re-assembly_contigs.fa_assembly.RAST.CDS.139_mRNA, bin13_IDBA_re-assembly_contigs.fa_assembly.RAST.CDS.930_mRNA, bin13_IDBA_re-assembly_contigs.fa_assembly.RAST.CDS.930